MAGs_co_1157 (ParkinsonLab/ChickenGIT_modeling): glycolysis II (from fructose 6-phosphate)
Organism: an organism or community that the file does not name
9 reactions and 6 genes.

- H2O + Pyruvate + ATP → Phosphate + 3 H+ + AMP + Phosphoenolpyruvate in the cytosol. ATP:pyruvate,water phosphotransferase (EC 2.7.9.2), encoded by MAGs_co_1157_fna1_142351_140156.
- 2-Phospho-D-glycerate ⇌ H2O + Phosphoenolpyruvate in the cytosol. 2-phospho-D-glycerate hydro-lyase (phosphoenolpyruvate-forming) (EC 4.2.1.11), encoded by MAGs_co_1157_fna1_193958_192762.
- H2O + D-fructose-1,6-bisphosphate → Phosphate + D-fructose-6-phosphate in the cytosol. D-Fructose-1,6-bisphosphate 1-phosphohydrolase (EC 3.1.3.11), encoded by MAGs_co_1157_fna3_46600_45752.
- H2O + DPG → Phosphate + 2 H+ + 3-Phosphoglycerate in the cytosol. 2,3-bisphospho-D-glycerate 2-phosphohydrolase (EC 5.4.2.11, 3.1.3.13), encoded by MAGs_co_1157_fna4_33961_35172.
- ATP + 3-Phosphoglycerate ⇌ ADP + 1,3-Bisphospho-D-glycerate in the cytosol. ATP:3-phospho-D-glycerate 1-phosphotransferase (EC 2.7.2.3), encoded by MAGs_co_1157_fna1_204506_203316.
- 2-Phospho-D-glycerate ⇌ 3-Phosphoglycerate in the cytosol. 2-Phospho-D-glycerate 2,3-phosphomutase (EC 5.4.2.12), encoded by MAGs_co_1157_fna4_33961_35172 or MAGs_co_1157_fna8_69104_67989.
- 3-Phospho-D-erythronate ⇌ H2O + Phosphoenol-4-deoxy-3-tetrulosonate in the cytosol. 3-Phospho-D-erythronate hydro-lyase (EC 4.2.1.11), encoded by MAGs_co_1157_fna1_193958_192762.
- H2O + 1,6-di-O-phosphonato-beta-D-fructofuranose → Phosphate + 6-O-phosphonato-beta-D-fructofuranose in the cytosol. beta-D-Fructose 1,6-bisphosphate 1-phosphohydrolase (EC 3.1.3.11), encoded by MAGs_co_1157_fna3_46600_45752.
- H2O + 1,6-di-O-phosphonato-beta-D-fructofuranose → Phosphate + D-fructose-6-phosphate in the cytosol. Fructose-bisphosphatase (EC 3.1.3.11), encoded by MAGs_co_1157_fna3_46600_45752.